One subsystem of ModelinRefCondition (bgoli/cbmpy-dev), a genome-scale metabolic model of an organism or community that the file does not name: 13 reactions.
The model file names no subsystems; reactions are grouped by the subsystem or pathway that their identifiers have in BiGG, VMH, KEGG or MetaCyc, so a group may be only a fragment of its pathway.

reaction | equation | compartment | EC | gene rule | PMID
Geranylgeranyl-diphosphate_geranylgeranyl-diphosphate geranylgeranyltransferase | 2 Geranylgeranyl diphosphate → Diphosphate + Prephytoene diphosphate | cytosol | 2.5.1.32, 2.5.1.99 | - | -
prephytoene diphosphate_geranylgeranyl-diphosphategeranylgeranyltransferase | Prephytoene diphosphate → Diphosphate + Phytoene | cytosol | - | - | -
Phytoene dehydrogenase | Nicotinamide adenine dinucleotide + Phytoene → H+ + Nicotinamide adenine dinucleotide - reduced + Phytofluene | cytosol | - | - | -
Phytofluene dehydrogenase(2) | Nicotinamide adenine dinucleotide phosphate + Phytofluene → H+ + Nicotinamide adenine dinucleotide phosphate - reduced + zeta-Carotene | cytosol | - | - | -
zeta-carotene desaturase | H+ + O2 + Nicotinamide adenine dinucleotide phosphate - reduced + zeta-Carotene → 2 H2O + Nicotinamide adenine dinucleotide phosphate + Neurosporene | cytosol | - | - | -
zeta-carotene desaturase(2) | H+ + O2 + Nicotinamide adenine dinucleotide phosphate - reduced + Neurosporene → 2 H2O + Nicotinamide adenine dinucleotide phosphate + Lycopene | cytosol | - | - | -
Lycopene cyclase | Lycopene → gamma-Carotene | cytosol | 5.5.1.19 | - | -
gamma carotene bcyclase | gamma-Carotene → beta-Carotene | cytosol | 5.5.1.19 | - | -
beta-carotene ketolase | O2 + beta-Carotene → H2O + Echinenone | cytosol | 1.13.99, 1.14.99 | - | -
beta-carotene hydroxylase | H+ + O2 + Nicotinamide adenine dinucleotide phosphate - reduced + beta-Carotene → H2O + Nicotinamide adenine dinucleotide phosphate + beta-Cryptoxanthin | cytosol | - | - | -
beta-carotene hydroxylase | H+ + O2 + Nicotinamide adenine dinucleotide phosphate - reduced + beta-Cryptoxanthin → H2O + Nicotinamide adenine dinucleotide phosphate + Zeaxanthin | cytosol | - | - | -
Phytofluene dehydrogenase | Nicotinamide adenine dinucleotide + Phytofluene → H+ + Nicotinamide adenine dinucleotide - reduced + zeta-Carotene | cytosol | - | - | -
Phytoene dehydrogenase(2) | Nicotinamide adenine dinucleotide phosphate + Phytoene → H+ + Nicotinamide adenine dinucleotide phosphate - reduced + Phytofluene | cytosol | - | - | -

Subsystem: Carotenoid biosynthesis